Pentose and glucuronate interconversions in Enterococcus faecium U0317
Subsystem of AGORA2 Enterococcus faecium U0317, a genome-scale metabolic model of Enterococcus faecium U0317, version 2.01. It holds 27 reactions and 40 genes.

1. arabinose-5-phosphate isomerase, EC 5.3.1.13
   D-ribulose 5-phosphate(2-) <=> D-Arabinose 5-phosphate  (cytosol)
   Genes: EFMU0317_RS05585
   MetaNetX MNXR300

2. D-Arabinonate hydro-lyase
   D-Arabinonate <=> 2-Dehydro-3-deoxy-D-xylonate + H2O  (cytosol)
   Genes: WP_002287570.1

3. L-arabinitol:NADP oxidoreductase, EC 1.1.1.21
   L-arabinitol + NADP+ <=> L-arabinose + H+ + NADPH  (cytosol)
   Genes: EFMU0317_RS12685
   MetaNetX MNXR757

4. L-arabinose isomerase, EC 5.3.1.4
   L-arabinose <=> L-Ribulose  (cytosol)
   Genes: (araA or EFMU0317_RS14250) or (manA or EFMU0317_RS16460)
   MetaNetX MNXR5440

5. altronate hydrolase, EC 4.2.1.7
   D-Altronate => 2-Dehydro-3-deoxy-D-gluconate + H2O  (cytosol)
   Genes: E6A31_RS12030
   MetaNetX MNXR686

6. 2-dehydro-3-deoxygluconokinase, EC 2.7.1.178, 2.7.1.45
   2-Dehydro-3-deoxy-D-gluconate + ATP => 2-Dehydro-3-deoxy-D-gluconate 6-phosphate + ADP + H+  (cytosol)
   Genes: EFMU0317_RS05580 or EFMU0317_RS04160

7. 2-deoxy-D-gluconate 3-dehydrogenase
   2-Dehydro-3-deoxy-D-gluconate + NAD+ <=> 2,5-Diketo-3-deoxy-D-gluconate + H+ + NADH  (cytosol)
   Genes: EFMU0317_RS05590

8. beta-D-Glucuronoside glucuronosohydrolase
   beta-D-Glucuronide + H2O <=> D-glucuronate + alcohol  (cytosol)
   Genes: EFMU0317_RS07935

9. beta-D-glucuronoside glucuronosohydrolase
   Luteolin 7-O-[beta-D-glucuronosyl-(1->2)-beta-D-glucuronide]-4-O-beta-D- glucuronide + H2O <=> D-glucuronate + Luteolin 7-O-beta-D-diglucuronide  (cytosol)
   Genes: EFMU0317_RS07935

10. glucuronate isomerase (D-glucuronate), EC 5.3.1.12
   D-glucuronate <=> D-Fructuronate  (cytosol)
   Genes: EFMU0317_RS10800 or uxaC
   MetaNetX MNXR2849

11. Mannonate oxidoreductase, EC 1.1.1.57
   D-Mannonate + NAD+ <=> D-Fructuronate + H+ + NADH  (cytosol)
   Genes: EFMU0317_RS11885
   MetaNetX MNXR3421

12. 2-deoxy-D-gluconate 3-dehydrogenase
   2-Deoxy-D-gluconate + NAD+ <=> 3-Dehydro-2-deoxy-D-gluconate + H+ + NADH  (cytosol)
   Genes: EFMU0317_RS05590

13. GDP-L-galactose phosphorylase
   phosphate + GDP-L-galactose <=> D-galactopyranose 1-phosphate + GDP + H+  (cytosol)
   Genes: WP_002294414.1

14. D-Gluconate:NAD+ 5-oxidoreductase
   D-gluconate + NAD+ <=> 5-Dehydro-D-gluconate + H+ + NADH  (cytosol)
   Genes: WP_002294167.1

15. D-Galactono-1,4-lactone hydroxyacylhydrolase
   gamma-D-Galactonolactone + H2O <=> D-Galactonate + H+  (cytosol)
   Genes: pth

16. ATP:D-galacturonate 1-phosphotransferase
   ATP + D-Galacturonate <=> ADP + D-Galacturonate 1-phosphate  (cytosol)
   Genes: udk

17. glucuronate isomerase (D-galacturonate), EC 5.3.1.12
   D-Galacturonate <=> D-Tagaturonate  (cytosol)
   Genes: EFMU0317_RS10800 or uxaC
   MetaNetX MNXR84894

18. tagaturonate reductase, EC 1.1.1.58
   D-Altronate + NAD+ <=> H+ + NADH + D-Tagaturonate  (cytosol)
   Genes: EFMU0317_RS10810
   MetaNetX MNXR4977

19. lacaldehyde reductase (R-propane-1,2-diol forming), EC 1.1.1.77
   H+ + (R)-lactaldehyde + NADH <=> (R)-propane-1,2-diol + NAD+  (cytosol)
   Genes: EFMU0317_RS05565 or WP_002294171.1
   MetaNetX MNXR30684

20. D-mannonate hydrolyase, EC 4.2.1.8
   D-Mannonate => 2-Dehydro-3-deoxy-D-gluconate + H2O  (cytosol)
   Genes: uxuA or EFMU0317_RS09995 or EFMU0317_RS11880 or uxuA
   MetaNetX MNXR3617

21. L-ribulose-5-phosphate 3-epimerase, EC 5.1.3.22, 5.-.-.-
   L-Ribulose 5-phosphate <=> L-Xylulose 5-phosphate  (cytosol)
   Genes: 547468.4.1708_38.peg or 547468.4.2374_38.peg or 547468.4.2588_38.peg
   MetaNetX MNXR5347

22. L-ribulose-phosphate 4-epimerase, EC 5.1.3.4
   L-Ribulose 5-phosphate <=> D-xylulose 5-phosphate(2-)  (cytosol)
   Genes: EFMU0317_RS10605 or EFMU0317_RS15875 or EFMU0317_RS14255 or E6A31_RS10670
   MetaNetX MNXR4588

23. Rhamnulokinase, EC 2.7.1.5
   ATP + L-xylulose <=> ADP + H+ + L-Xylulose 1-phosphate  (cytosol)
   Genes: EFMU0317_RS05545 or WP_002288250.1
   MetaNetX MNXR73818

24. UDP galactose:undecaprenyl-phosphate galactose phosphotransferase
   Undecaprenyl phosphate + UDP-D-galactose(2-) <=> alpha-D-Galactosyl-diphosphoundecaprenol + UMP  (cytosol)
   Genes: EFMU0317_RS05880 or EFMU0317_RS13950

25. UDP-L-arabinose 4-epimerase
   UDP-L-arabinose <=> UDP-alpha-D-xylose(2-)  (cytosol)
   Genes: E6A31_RS06845 or WP_002289253.1

26. UDP-glucose 4,6-hydro-lyase (UDP-4-dehydro-6-deoxy-D-glucose-forming)
   UDPglucose <=> H2O + UDP-4-dehydro-6-deoxy-D-glucose  (cytosol)
   Genes: uxuA or EFMU0317_RS09995 or uxuA or EFMU0317_RS11880

27. xylose isomerase, EC 5.3.1.5
   aldehydo-D-xylose <=> D-xylulose  (cytosol)
   Genes: EFMU0317_RS04625 or E6A31_RS08105
   MetaNetX MNXR93714